A KEGG organism pathway
Organism: Enterococcus faecalis 62 (Prokaryotes > Bacteria > Bacilli > Enterococcus)
Derived from the reference map by orthology, which does not show that the pathway is active here.

[Reactions]
* 5-Amino-6-(5'-phospho-D-ribitylamino)uracil => 5-Amino-6-(1-D-ribitylamino)uracil. 5-Amino-6-(5'-phospho-D-ribitylamino)uracil + H2O <=> 5-Amino-6-(1-D-ribitylamino)uracil + Orthophosphate (R07280, EC 3.1.3.104). Catalysed by 5-amino-6-(5-phospho-D-ribitylamino)uracil phosphatase: EF62_1476, EF62_1477.
* Riboflavin => FMN. ATP + Riboflavin <=> ADP + FMN (R00549, EC 2.7.1.26). Catalysed by riboflavin kinase / FMN adenylyltransferase: ribF (EF62_1737).
* FMN => FAD. ATP + FMN <=> Diphosphate + FAD (R00161, EC 2.7.7.2). Catalysed by riboflavin kinase / FMN adenylyltransferase: ribF.
* FMN => Reduced FMN. Reduced FMN + NADP+ <=> FMN + NADPH + H+ (R05706, EC 1.5.1.38). Catalysed by FMN reductase (NADPH): EF62_1626.
* Dimethylallyl diphosphate => Dimethylallyl phosphate. Dimethylallyl diphosphate + H2O <=> Dimethylallyl phosphate + Orthophosphate (R12896, EC 3.6.1.-). Catalysed by ADP-ribose diphosphatase: EF62_2855.
* Prenol => Dimethylallyl phosphate. Prenol + ATP <=> Dimethylallyl phosphate + ADP (R12897, EC 2.7.1.-). Catalysed by hydroxyethylthiazole kinase: EF62_2929.

Name of this pathway: Riboflavin metabolism - Enterococcus faecalis 62
KEGG pathway efl00740
Class: Metabolism > Metabolism of cofactors and vitamins
